Cardiolipin Biosynthesis CL(10:0/14:1(11Z)/15:0/27:1(9Z)) (SMP0003506, PW004304)

Organism: Saccharomyces cerevisiae
Category: Metabolite Pathway / Metabolic

Summary:
The biosynthesis of cardiolipin (CL) begins in the endoplasmic reticulum. Glycerone phosphate interacts with an NADPH resulting in the release of NADP and glycerol 3-phosphate. Glycerol 3-phosphate reacts with glycerol-3-phosphate O-acyltransferase resulting in the release of 1-acyl-sn-glycerol 3-phosphate (lysophosphatidic acid or LysoPA). The resulting compound reacts with an acyl-CoA via lysophosphatidate acyltransferase, resulting in the release of a phosphatidic acid (PA or 1,2-diacyl-sn-glycerol 3-phosphate). Phosphatidic acid is transported to the mitochondrial outer membrane. Once in, it gets transported into the mitochondrial inner membrane. The phosphatidic acid reacts with cytidine triphosphate through a phosphatidate cytidyltransferase resulting in the release of a CDP-diacylglycerol (CDP-DG). The resulting compound reacts with a glycerol 3-phosphate through a CDP-diacylglycerol-glycerol-3-phosphate 3-phosphatidyltransferase resulting in the release of cytidine monophosphate and phosphatidylglycerophosphate (PGP). PGP reacts with phosphatidylglycerophosphatase GEP4 resulting in the release of phosphatidylglycerol (PG). PG reacts with a CDP-DG through a cardiolipin synthase resulting in the release of CL and cytidine monophosphate. Cardiolipin remodelling begins with the removal of an acyl chain to form 1-monolysocardiolipin (1-MLCL) via the lipase Cld1p. This is followed by the enzyme Taz1p transferring an acyl chain from a phospholipid (e.g. phosphatidylcholine) to reform cardiolipin.

Steps:
1. Hydrogen Ion + Glycerone phosphate + NADPH => NADP + Glycerol 3-phosphate
2. (2E)-Hexadecenoyl-CoA + Glycerol 3-phosphate => Coenzyme A + 1-palmitoylglycerol 3-phosphate; catalyst: Glycerol-3-phosphate O-acyltransferase (GPT2, SCT1)
3. Palmityl-CoA + 1-palmitoylglycerol 3-phosphate => Coenzyme A + PA(10:0/14:1(11Z)); catalyst: oleoyl-CoA: lysophosphatidate acyltransferase (LOA1, ALE1, TGL4, SLC1, TGL5)
4. Transport: PA(10:0/14:1(11Z)) [Endoplasmic Reticulum] => PA(10:0/14:1(11Z)) [Mitochondrial Outer Membrane]; transporter: ERMES COMPLEX (MMM1, MDM12, MDM10, MDM34)
5. Transport: PA(10:0/14:1(11Z)) [Mitochondrial Outer Membrane] => PA(10:0/14:1(11Z)) [Inner Membrane]; transporter: Ups1/Mdm35p heterodimer (UPS1, MDM35)
6. Cytidine triphosphate + Hydrogen Ion + PA(10:0/14:1(11Z)) => CDP-DG(10:0/14:1(11Z)) + Pyrophosphate; catalyst: Phosphatidate cytidylyltransferase (CDS1, TAM41); EC 2.7.7.41
7. CDP-DG(10:0/14:1(11Z)) + Glycerol 3-phosphate => Cytidine monophosphate + PGP(16:0/16:0) + Hydrogen Ion; catalyst: CDP-diacylglycerol--glycerol-3-phosphate 3-phosphatidyltransferase (PGS1); EC 2.7.8.5
8. Water + PGP(16:0/16:0) => PG(16:0/16:0) + Phosphate; catalyst: Phosphatidylglycerophosphatase GEP4, mitochondrial (GEP4); EC 3.1.3.27
9. CDP-DG(15:0/27:1(9Z)) + PG(16:0/16:0) => Cytidine monophosphate + Hydrogen Ion + CL(10:0/14:1(11Z)/15:0/27:1(9Z)); catalyst: Cardiolipin synthase (CMP-forming) (CRD1); EC 2.7.8.41
10. CL(10:0/14:1(11Z)/15:0/27:1(9Z)) => CL(10:0/14:1(11Z)/15:0/27:1(9Z)) (the change is not specified)
11. CL(10:0/14:1(11Z)/15:0/27:1(9Z)) => 1-MLCL(0:0/16:0/16:0/16:0); catalyst: lipase Cldp1 (CENPK1137D_3078)
12. 1-MLCL(0:0/16:0/16:0/16:0) => 2-MLCL(16:0/16:0/16:0/0:0)
13. 2-MLCL(16:0/16:0/16:0/0:0) => 2-MLCL(16:0/16:0/16:0/0:0) (the change is not specified)
14. 2-MLCL(16:0/16:0/16:0/0:0) => CL(10:0/14:1(11Z)/15:0/27:1(9Z)); catalyst: transacylase Taz1p (CENPK1137D_1833)

Proteins:
Glycerol-3-phosphate O-acyltransferase 2 (GPT2, P36148); Glycerol-3-phosphate O-acyltransferase 1 (SCT1, P32784); acyl-CoA:lyso-phospholipid acyltransferase (ALE1, Q08548); Probable 1-acyl-sn-glycerol-3-phosphate acyltransferase (SLC1, P33333); Lipase 4 (TGL4, P36165); Lysophosphatidic acid:oleoyl-CoA acyltransferase 1 (LOA1, Q06508); Lipase 5 (TGL5, Q12043); CDP-diacylglycerol--glycerol-3-phosphate 3-phosphatidyltransferase (PGS1, P25578); Phosphatidate cytidylyltransferase, mitochondrial (TAM41, P53230); Phosphatidylglycerophosphatase GEP4, mitochondrial (GEP4, P38812); Protein UPS1, mitochondrial (UPS1, Q05776); Mitochondrial distribution and morphology protein 34 (MDM34, P53083); Phosphatidate cytidylyltransferase (CDS1, P38221); Mitochondrial distribution and morphology protein 35 (MDM35, O60200); Maintenance of mitochondrial morphology protein 1 (MMM1, P41800); Mitochondrial distribution and morphology protein 10 (MDM10, P18409); Mitochondrial distribution and morphology protein 12 (MDM12, Q92328); Cardiolipin synthase (CMP-forming) (CRD1, Q07560); lipase Cldp1 (CENPK1137D_3078, N1P9W4); transacylase Taz1p (CENPK1137D_1833, N1NWI7)

Metabolites:
(2E)-Hexadecenoyl-CoA; 1-MLCL(0:0/16:0/16:0/16:0); 1-palmitoylglycerol 3-phosphate; 2-MLCL(16:0/16:0/16:0/0:0); CDP-DG(10:0/14:1(11Z)); CDP-DG(15:0/27:1(9Z)); CL(10:0/14:1(11Z)/15:0/27:1(9Z)); Coenzyme A; Cytidine monophosphate; Cytidine triphosphate; Glycerol 3-phosphate; Glycerone phosphate; Hydrogen Ion; NADP; NADPH; PA(10:0/14:1(11Z)); PG(16:0/16:0); PGP(16:0/16:0); Palmityl-CoA; Phosphate; Pyrophosphate; Water

References:
PMID 8196651, PMID 7961476, PMID 15210723, PMID 7476212, PMID 8789261, PMID 9169874, PMID 11544256, PMID 8196765, PMID 24374639, PMID 7608137, PMID 1332308, PMID 8972579, PMID 8203164